Lactobacillus plantarum strain PS128 (Tjmoutinho/Lactobacillus): Reactions with no subsystem (part 1 of 2)
Organism: Lactiplantibacillus plantarum
286 reactions and 248 genes.

1. N-Acyl-L-aspartate amidohydrolase, EC 3.5.1.15
   H2O + N-Acyl-L-aspartate <-> L-Aspartate + Carboxylic acid  (cytosol)
   Genes: 1590_._148_._peg_._2651

2. aminopeptidase, EC 3.4.13.18
   H2O + gly-asp-L <-> Glycine + L-Aspartate  (cytosol)
   Genes: 1590_._148_._peg_._1796 or 1590_._148_._peg_._677

3. Gly-Phe aminopeptidase, EC 3.4.11.2
   H2O + Gly-Phe <-> Glycine + L-Phenylalanine  (cytosol)
   Genes: 1590_._148_._peg_._1796 or 1590_._148_._peg_._677

4. aminopeptidase, EC 3.4.13.18
   H2O + L-alanylglycine <-> Glycine + L-Alanine  (cytosol)
   Genes: 1590_._148_._peg_._1796 or 1590_._148_._peg_._677

5. Gly-Try aminopeptidase, EC 3.4.11.2
   H2O + Gly-Tyr <-> Glycine + L-Tyrosine  (cytosol)
   Genes: 1590_._148_._peg_._1796 or 1590_._148_._peg_._677

6. aminopeptidase, EC 3.4.13.18
   H2O + Gly-Gln <-> Glycine + L-Glutamine  (cytosol)
   Genes: 1590_._148_._peg_._1796 or 1590_._148_._peg_._677

7. Gly-Cys aminopeptidase, EC 3.4.11.2
   H2O + Gly-Cys <-> Glycine + L-Cysteine  (cytosol)
   Genes: 1590_._148_._peg_._1796 or 1590_._148_._peg_._677

8. methionyl aminopeptidase
   H2O + gly-glu-L <-> L-Glutamate + Glycine  (cytosol)
   Genes: 1590_._148_._peg_._1796 or 1590_._148_._peg_._677

9. 10-Formyltetrahydrofolate:L-glutamate ligase (ADP-forming), EC 6.3.2.12, 6.3.2.17
   ATP + L-Glutamate + 10-Formyltetrahydrofolate -> ADP + Phosphate + H+ + 10-Formyl-THF-L-glutamate  (cytosol)
   Genes: (1590_._148_._peg_._2409 or 1590_._148_._peg_._3222) and (1590_._148_._peg_._2409 or 1590_._148_._peg_._3222)

10. methionyl aminopeptidase
   H2O + ala-L-glu-L <-> L-Glutamate + L-Alanine  (cytosol)
   Genes: 1590_._148_._peg_._1796 or 1590_._148_._peg_._677

11. 4-Hydroxy-L-glutamate:2-oxoglutarate aminotransferase, EC 2.6.1.23
   2-Oxoglutarate + 4-Hydroxy-L-glutamate <-> L-Glutamate + 4-Hydroxy-2-oxoglutarate  (cytosol)
   Genes: 1590_._148_._peg_._1291 or 1590_._148_._peg_._2705 or 1590_._148_._peg_._2706 or 1590_._148_._peg_._552 or 1590_._148_._peg_._846 or 1590_._148_._peg_._848 or 1590_._148_._peg_._940

12. ATP:L-glutamate 1-phosphotransferase, EC 2.7.2.13
   ATP + L-Glutamate + H+ <-> ADP + L-Glutamyl 1-phosphate  (cytosol)
   Genes: 1590_._148_._peg_._1366

13. GramPositiveBiomass auto biomass
   41.2914 ATP + 0.00793966 NAD + 0.00793966 NADP + 0.00793966 CoA + 0.00793966 FAD + 0.00793966 Pyridoxal phosphate + 0.00793966 S-Adenosyl-L-methionine + 0.261005 L-Glutamate + 0.00793966 Heme + 0.00793966 Mn2+ + 0.409331 Glycine + 0.00793966 Zn2+ + 0.267561 L-Alanine + 0.0424026 GTP + 0.323695 L-Lysine + 0.148326 L-Aspartate + 0.00793966 GSH + 0.00793966 Sulfate + 0.193398 L-Arginine + 0.0261242 CTP + 0.261005 L-Glutamine + 0.216753 L-Serine + 0.00793966 TPP + 0.00793966 Cu2+ + 0.113498 L-Methionine + 0.0282247 UTP + 0.00793966 Ca2+ + 0.0544956 L-Tryptophan + 0.176189 L-Phenylalanine + 41.257 H+ + 0.11104 L-Tyrosine + 0.056954 L-Cysteine + 0.00793966 Tetrahydrofolate + 0.00793966 Cl- + 0.34746 L-Leucine + 0.0149398 dATP + 0.00793966 Putrescine + 0.0819482 L-Histidine + 0.161028 L-Proline + 0.148326 L-Asparagine + 0.00793966 Co2+ + 0.307716 L-Valine + 0.186842 L-Threonine + 0.00793966 Calomide + 0.00793966 10-Formyltetrahydrofolate + 0.00793966 K+ + 0.00793966 Riboflavin + 0.0119352 dGTP + 0.00793966 Mg + 0.00793966 Spermidine + 0.270429 L-Isoleucine + 0.00793966 5-Methyltetrahydrofolate + 0.0119352 dCTP + 0.0149398 TTP + 0.00793966 Siroheme + 0.00180606 Bactoprenyl diphosphate + 0.00793966 Fe2+ + 0.00793966 fe3 + 0.00180606 tcam + 0.00793966 ACP + 0.00793966 2-Demethylmenaquinone 8 + 0.00793966 Menaquinone 8 + 0.00858713 phosphatidylethanolamine dioctadecanoyl + 0.00858713 Phosphatidylglycerol dioctadecanoyl + 0.00793966 Ubiquinone-8 + 0.00180606 Peptidoglycan polymer (n subunits) + 0.00180606 glycerol teichoic acid (n=45), linked, unsubstituted + 0.00180606 glycerol teichoic acid (n=45), linked, D-ala substituted + 0.00180606 glycerol teichoic acid (n=45), linked, glucose substituted + 0.00858713 Diisoheptadecanoylphosphatidylethanolamine + 0.00858713 Dianteisoheptadecanoylphosphatidylethanolamine + 0.00858713 Diisoheptadecanoylphosphatidylglycerol + 0.00858713 Dianteisoheptadecanoylphosphatidylglycerol + 0.00180606 Stearoyllipoteichoic acid (n=24), linked, unsubstituted + 0.00180606 Isoheptadecanoyllipoteichoic acid (n=24), linked, unsubstituted + 0.00180606 Anteisoheptadecanoyllipoteichoic acid (n=24), linked, unsubstituted + 0.00180606 Stearoyllipoteichoic acid (n=24), linked, glucose substituted + 0.00180606 Isoheptadecanoyllipoteichoic acid (n=24), linked, glucose substituted + 0.00180606 Anteisoheptadecanoyllipoteichoic acid (n=24), linked, glucose substituted + 0.00180606 Stearoyllipoteichoic acid (n=24), linked, N-acetyl-D-glucosamine + 0.00180606 Isoheptadecanoyllipoteichoic acid (n=24), linked, N-acetyl-D-glucosamine + 0.00180606 Anteisoheptadecanoyllipoteichoic acid (n=24), linked, N-acetyl-D-glucosamine + 0.00180606 Stearoyllipoteichoic acid (n=24), linked, D-alanine substituted + 0.00180606 Isoheptadecanoyllipoteichoic acid (n=24), linked, D-alanine substituted + 0.00180606 Anteisoheptadecanoyllipoteichoic acid (n=24), linked, D-alanine substituted + 0.00858713 Stearoylcardiolipin (B. subtilis) + 0.00858713 Isoheptadecanoylcardiolipin (B. subtilis) + 0.00858713 Anteisoheptadecanoylcardiolipin (B. subtilis) + Protein biosynthesis + DNA replication + RNA transcription -> 45.354 H2O + 41.257 ADP + 41.2491 Phosphate + 0.184896 PPi + 0.00793966 Dimethylbenzimidazole + 0.00793966 Cobinamide + Biomass + 0.00793966 apo-ACP + 0.00722423 Peptidoglycan polymer (n-1 subunits)  (cytosol)

14. Teichoic acid (glucose substituted) export, EC 3.6.3.40
   Prenol-45n teichoic acid-glucose substituted + Peptidoglycan polymer (n-1 subunits) <-> H+ + Undecaprenylphosphate + glycerol teichoic acid (n=45), linked, glucose substituted  (cytosol)
   Genes: 1590_._148_._peg_._1707 and 1590_._148_._peg_._1708

15. Teichoic acid (unsubstituted) export, EC 3.6.3.40
   Prenol-45n teichoic acid + Peptidoglycan polymer (n-1 subunits) <-> H+ + Undecaprenylphosphate + glycerol teichoic acid (n=45), linked, unsubstituted  (cytosol)
   Genes: 1590_._148_._peg_._1707 and 1590_._148_._peg_._1708

16. Teichoic acid (D-alanine substituted) export, EC 3.6.3.40
   Prenol-45n teichoic acid-alanine substituted + Peptidoglycan polymer (n-1 subunits) <-> H+ + Undecaprenylphosphate + glycerol teichoic acid (n=45), linked, D-ala substituted  (cytosol)
   Genes: 1590_._148_._peg_._1707 and 1590_._148_._peg_._1708

17. Peptidoglycan subunit synthesis
   Undecaprenyl-diphospho-N-acetylmuramoyl--N-acetylglucosamine-L-ala-D-glu-meso-2-6-diaminopimeloyl-D-ala-D-ala + Peptidoglycan polymer (n-1 subunits) <-> Bactoprenyl diphosphate + Peptidoglycan polymer (n subunits)  (cytosol)
   Genes: 1590_._148_._peg_._541 or 1590_._148_._peg_._843

18. methionyl aminopeptidase
   H2O + ala-L-Thr-L <-> L-Alanine + L-Threonine  (cytosol)
   Genes: 1590_._148_._peg_._1796 or 1590_._148_._peg_._677

19. aminopeptidase, EC 3.4.13.18
   H2O + Ala-Gln <-> L-Alanine + L-Glutamine  (cytosol)
   Genes: 1590_._148_._peg_._1796 or 1590_._148_._peg_._677

20. aminopeptidase, EC 3.4.13.18
   H2O + ala-L-asp-L <-> L-Alanine + L-Aspartate  (cytosol)
   Genes: 1590_._148_._peg_._1796 or 1590_._148_._peg_._677

21. aminopeptidase, EC 3.4.13.18
   H2O + Ala-His <-> L-Alanine + L-Histidine  (cytosol)
   Genes: 1590_._148_._peg_._1796 or 1590_._148_._peg_._677

22. methionyl aminopeptidase
   H2O + H+ + met-L-ala-L <-> L-Alanine + L-Methionine  (cytosol)
   Genes: 1590_._148_._peg_._1796 or 1590_._148_._peg_._677

23. aminopeptidase, EC 3.4.13.18
   H2O + Gly-Met <-> Glycine + L-Methionine  (cytosol)
   Genes: 1590_._148_._peg_._1796 or 1590_._148_._peg_._677

24. Gly-Leu aminopeptidase, EC 3.4.11.2
   H2O + Gly-Leu <-> Glycine + L-Leucine  (cytosol)
   Genes: 1590_._148_._peg_._1796 or 1590_._148_._peg_._677

25. Glycodeoxycholate amidohydrolase, EC 3.5.1.24
   H2O + Glycodeoxycholate <-> Glycine + Deoxycholate  (cytosol)
   Genes: 1590_._148_._peg_._338

26. methionyl aminopeptidase
   H2O + gly-asn-L <-> Glycine + L-Asparagine  (cytosol)
   Genes: 1590_._148_._peg_._1796 or 1590_._148_._peg_._677

27. Taurodeoxycholate amidohydrolase, EC 3.5.1.24
   H2O + Taurodeoxycholate <-> Taurine + Deoxycholate  (cytosol)
   Genes: 1590_._148_._peg_._338

28. L-Histidinol:NAD+ oxidoreductase, EC 1.1.1.23
   H2O + 2 NAD + L-Histidinol <-> 2 NADH + 3 H+ + L-Histidine  (cytosol)
   Genes: 1590_._148_._peg_._2607

29. thiazole phosphate synthesis
   ATP + L-Tyrosine + L-Cysteine + 1-deoxy-D-xylulose5-phosphate -> H2O + CO2 + PPi + AMP + L-Alanine + 2 H+ + 4-Methyl-5--2-phosphoethyl-thiazole + 4-Hydroxy-benzylalcohol  (cytosol)
   Genes: 1590_._148_._peg_._187

30. O-Succinyl-L-homoserine succinate-lyase (adding cysteine), EC 2.5.1.48
   Succinate + H+ + Cystathionine <-> L-Cysteine + O-Succinyl-L-homoserine  (cytosol)
   Genes: 1590_._148_._peg_._2667

31. O-Acylcarnitine acylhydrolase, EC 3.1.1.28
   H2O + O-Acylcarnitine <-> Carboxylic acid + H+ + Carnitine  (cytosol)
   Genes: 1590_._148_._peg_._155

32. rxn07056, EC 3.5.1.1, 3.5.1.12, 3.5.1.19
   H2O + Amide <-> NH3 + Carboxylic acid  (cytosol)
   Genes: 1590_._148_._peg_._1962 or 1590_._148_._peg_._2152 or 1590_._148_._peg_._2290 or 1590_._148_._peg_._2616

33. palmitoyl-lipoteichoic acid synthesis (n=24), linked, glucose substituted, EC 2.4.1.52
   24 UDP-glucose + Palmitoyllipoteichoic acid (n=24), linked, unsubstituted <-> 24 UDP + Palmitoyllipoteichoic acid (n=24), linked, glucose substituted  (cytosol)
   Genes: 1590_._148_._peg_._918 or 1590_._148_._peg_._919 or 1590_._148_._peg_._920 or 1590_._148_._peg_._926

34. [Acyl-carrier-protein] acetyltransferase
   CoA + Myristoyl-ACP <-> Myristoyl-CoA + ACP  (cytosol)
   Genes: 1590_._148_._peg_._611

35. stearyl-ACP:[acyl-carrier-protein] transferase, EC 2.3.1.3
   CoA + H+ + Octodecanoyl-ACP <-> strcoa + ACP  (cytosol)
   Genes: 1590_._148_._peg_._611

36. 13-methyl-tetra-decanoyl-ACP:[acyl-carrier-protein] transferase, EC 2.3.1.0
   CoA + 2 H+ + 13-methyl-tetra-decanoyl-ACP <-> fa3coa + ACP  (cytosol)
   Genes: 1590_._148_._peg_._611

37. 2-methylbutanoyl-CoA:[acyl-carrier-protein] transferase, EC 2.3.1.0
   2-Methylbutyryl-CoA + ACP <-> CoA + H+ + 2-methylbutyryl-ACP  (cytosol)
   Genes: 1590_._148_._peg_._611

38. 4-methyl-3-oxo-hexanoyl-ACP:malonyl-[acyl-carrier-protein] C-acyltransferase (decarboxylating), EC 2.3.1.0
   Malonyl-acyl-carrierprotein- + 2-methylbutyryl-ACP -> CO2 + ACP + 4-methyl-3-oxo-hexanoyl-ACP  (cytosol)
   Genes: (1590_._148_._peg_._1493 or 1590_._148_._peg_._613) and 1590_._148_._peg_._609

39. 2-methylpropionyl-CoA:[acyl-carrier-protein] transferase, EC 2.3.1.0
   Isobutyryl-CoA + ACP <-> CoA + H+ + isobutyryl-ACP  (cytosol)
   Genes: 1590_._148_._peg_._611

40. 2-methylpropionyl-ACP:malonyl-[acyl-carrier-protein] C-acyltransferase (decarboxylating), EC 2.3.1.0
   Malonyl-acyl-carrierprotein- + isobutyryl-ACP -> CO2 + ACP + 4-methyl-3-oxo-pentanoyl-ACP  (cytosol)
   Genes: (1590_._148_._peg_._1493 or 1590_._148_._peg_._613) and 1590_._148_._peg_._609

41. 14-methyl-hexa-decanoyl-ACP:[acyl-carrier-protein] transferase, EC 2.3.1.0
   CoA + 2 H+ + 14-methyl-hexa-decanoyl-ACP <-> fa12coa + ACP  (cytosol)
   Genes: 1590_._148_._peg_._611

42. anteisoheptadecanoyl-1-acylglycerol-3-phosphate O-acyltransferase, EC 2.3.1.51
   fa12coa + 1-anteisoheptadecanoyl-sn-glycerol 3-phosphate -> CoA + H+ + 1,2-dianteisoheptadecanoyl-sn-glycerol 3-phosphate  (cytosol)

43. anteisoheptadecanoyl-phosphatidate cytidylyltransferase, EC 2.7.7.41
   CTP + 1,2-dianteisoheptadecanoyl-sn-glycerol 3-phosphate <-> PPi + H+ + CDP-1,2-dianteisoheptadecanoylglycerol  (cytosol)
   Genes: 1590_._148_._peg_._296

44. anteisoheptadecanoyl-CDPdiacylglycerol:sn-glycerol-3-phosphate 3-phosphatidyltransferase, EC 2.7.8.5
   Glycerol-3-phosphate + CDP-1,2-dianteisoheptadecanoylglycerol <-> CMP + Dianteisoheptadecanoylphosphatidylglycerophosphate  (cytosol)
   Genes: 1590_._148_._peg_._2393

45. anteisoheptadecanoyl-Phosphatidylglycerophosphate phosphohydrolase, EC 3.1.3.27
   H2O + Dianteisoheptadecanoylphosphatidylglycerophosphate -> Phosphate + H+ + Dianteisoheptadecanoylphosphatidylglycerol  (cytosol)

46. anteisoheptadecanoyl-cardiolipin synthase
   2 Dianteisoheptadecanoylphosphatidylglycerol -> Glycerol + Anteisoheptadecanoylcardiolipin (B. subtilis)  (cytosol)

47. Glycerophosphodiester phosphodiesterase (Glycerophosphoglycerol), EC 3.1.4.46
   H2O + Glycerophosphoglycerol <-> H+ + Glycerol-3-phosphate + Glycerol  (cytosol)
   Genes: 1590_._148_._peg_._2625 or 1590_._148_._peg_._692 or 1590_._148_._peg_._904

48. isopentadecanoyl-CDPdiacylglycerol:sn-glycerol-3-phosphate 3-phosphatidyltransferase, EC 2.7.8.5
   Glycerol-3-phosphate + CDP-1,2-diisopentadecanoylglycerol <-> CMP + Diisopentadecanoylphosphatidylglycerophosphate  (cytosol)
   Genes: 1590_._148_._peg_._2393

49. anteisopentadecanoyl-CDPdiacylglycerol:sn-glycerol-3-phosphate 3-phosphatidyltransferase, EC 2.7.8.5
   Glycerol-3-phosphate + CDP-1,2-dianteisopentadecanoylglycerol <-> CMP + Dianteisopentadecanoylphosphatidylglycerophosphate  (cytosol)
   Genes: 1590_._148_._peg_._2393

50. Phosphatidylglycerol synthase (n-C16:0), EC 2.7.8.5
   Glycerol-3-phosphate + CDP-1,2-dihexadecanoylglycerol <-> CMP + Phosphatidylglycerophosphate dihexadecanoyl  (cytosol)
   Genes: 1590_._148_._peg_._2393

51. Phosphatidylglycerol synthase (n-C18:1), EC 2.7.8.5
   Glycerol-3-phosphate + CDP-1,2-dioctadec-11-enoylglycerol <-> CMP + Phosphatidylglycerophosphate dioctadec-11-enoyl  (cytosol)
   Genes: 1590_._148_._peg_._2393

52. isohexadecanoyl-CDPdiacylglycerol:sn-glycerol-3-phosphate 3-phosphatidyltransferase, EC 2.7.8.5
   Glycerol-3-phosphate + CDP-1,2-diisohexadecanoylglycerol <-> CMP + Diisohexadecanoylphosphatidylglycerophosphate  (cytosol)
   Genes: 1590_._148_._peg_._2393

53. Phosphatidylglycerol synthase (n-C18:0), EC 2.7.8.5
   Glycerol-3-phosphate + CDP-1,2-dioctadecanoylglycerol <-> CMP + Phosphatidylglycerophosphate dioctadecanoyl  (cytosol)
   Genes: 1590_._148_._peg_._2393

54. Phosphatidylglycerol synthase (n-C14:1), EC 2.7.8.5
   Glycerol-3-phosphate + CDP-1,2-ditetradec-7-enoylglycerol <-> CMP + Phosphatidylglycerophosphate ditetradec-7-enoyl  (cytosol)
   Genes: 1590_._148_._peg_._2393

55. Phosphatidylglycerol synthase (n-C14:0), EC 2.7.8.5
   Glycerol-3-phosphate + CDP-1,2-ditetradecanoylglycerol <-> CMP + Phosphatidylglycerophosphate ditetradecanoyl  (cytosol)
   Genes: 1590_._148_._peg_._2393

56. isoheptadecanoyl-CDPdiacylglycerol:sn-glycerol-3-phosphate 3-phosphatidyltransferase, EC 2.7.8.5
   Glycerol-3-phosphate + CDP-1,2-diisoheptadecanoylglycerol <-> CMP + Diisoheptadecanoylphosphatidylglycerophosphate  (cytosol)
   Genes: 1590_._148_._peg_._2393

57. isoheptadecanoyl-Phosphatidylglycerophosphate phosphohydrolase, EC 3.1.3.27
   H2O + Diisoheptadecanoylphosphatidylglycerophosphate -> Phosphate + H+ + Diisoheptadecanoylphosphatidylglycerol  (cytosol)

58. isoheptadecanoyl-cardiolipin synthase
   2 Diisoheptadecanoylphosphatidylglycerol -> Glycerol + Isoheptadecanoylcardiolipin (B. subtilis)  (cytosol)

59. isotetradecanoyl-CDPdiacylglycerol:sn-glycerol-3-phosphate 3-phosphatidyltransferase, EC 2.7.8.5
   Glycerol-3-phosphate + CDP-1,2-diisotetradecanoylglycerol <-> CMP + Diisotetradecanoylphosphatidylglycerophosphate  (cytosol)
   Genes: 1590_._148_._peg_._2393

60. Phosphatidylglycerol synthase (n-C12:0), EC 2.7.8.5
   Glycerol-3-phosphate + CDP-1,2-didodecanoylglycerol <-> CMP + Phosphatidylglycerophosphate didodecanoyl  (cytosol)
   Genes: 1590_._148_._peg_._2393

61. Phosphatidylglycerol synthase (n-C16:1), EC 2.7.8.5
   Glycerol-3-phosphate + CDP-1,2-dihexadec-9-enoylglycerol <-> CMP + Phosphatidylglycerophosphate dihexadec-9-enoyl  (cytosol)
   Genes: 1590_._148_._peg_._2393

62. isoheptadecanoyl-glycerol-3-phosphate O-acyltransferase, EC 2.3.1.15
   Glycerol-3-phosphate + fa11coa -> CoA + 1-isoheptadecanoyl-sn-glycerol 3-phosphate  (cytosol)

63. isoheptadecanoyl-1-acylglycerol-3-phosphate O-acyltransferase, EC 2.3.1.51
   fa11coa + 1-isoheptadecanoyl-sn-glycerol 3-phosphate -> CoA + H+ + 1,2-diisoheptadecanoyl-sn-glycerol 3-phosphate  (cytosol)

64. isoheptadecanoyl-phosphatidate cytidylyltransferase, EC 2.7.7.41
   CTP + 1,2-diisoheptadecanoyl-sn-glycerol 3-phosphate <-> PPi + H+ + CDP-1,2-diisoheptadecanoylglycerol  (cytosol)
   Genes: 1590_._148_._peg_._296

65. isoheptadecanoyl-CDPdiacylglycerol-serine O-phosphatidyltransferase, EC 2.7.8.8
   L-Serine + CDP-1,2-diisoheptadecanoylglycerol -> CMP + 2 H+ + Diisoheptadecanoylphosphatidylserine  (cytosol)

66. isoheptadecanoyl-phosphatidylserine decarboxylase, EC 4.1.1.65
   2 H+ + Diisoheptadecanoylphosphatidylserine -> CO2 + Diisoheptadecanoylphosphatidylethanolamine  (cytosol)

67. isoheptadecanoyl-Diacylglycerol kinase, EC 2.7.1.107
   ADP + 1,2-diisoheptadecanoyl-sn-glycerol 3-phosphate -> ATP + 1,2-Diisoheptadecanoyl-sn-glycerol  (cytosol)

68. isoheptadecanoyl-UDP-glucosyltransferase (monoglucosyl)
   UDP-glucose + 1,2-Diisoheptadecanoyl-sn-glycerol -> UDP + Monoglucosyl-1,2 diisoheptadecanoylglycerol  (cytosol)

69. isoheptadecanoyl-UDP-glucosyltransferase (diglucosyl)
   UDP-glucose + Monoglucosyl-1,2 diisoheptadecanoylglycerol -> UDP + Diglucosyl-1,2 diisoheptadecanoylglycerol  (cytosol)

70. isoheptadecanoyl-lipoteichoic acid synthesis (n=24), linked, unsubstituted, EC 2.7.8.12
   24 CDPglycerol + Diglucosyl-1,2 diisoheptadecanoylglycerol -> 24 CMP + 24 H+ + Isoheptadecanoyllipoteichoic acid (n=24), linked, unsubstituted  (cytosol)

71. isoheptadecanoyl-lipoteichoic acid synthesis (n=24), linked, glucose substituted, EC 2.4.1.52
   24 UDP-glucose + Isoheptadecanoyllipoteichoic acid (n=24), linked, unsubstituted <-> 24 UDP + Isoheptadecanoyllipoteichoic acid (n=24), linked, glucose substituted  (cytosol)
   Genes: 1590_._148_._peg_._918 or 1590_._148_._peg_._919 or 1590_._148_._peg_._920 or 1590_._148_._peg_._926

72. isoheptadecanoyl-lipoteichoic acid synthesis (n=24), unlinked, D-alanine substituted
   24 ATP + 24 D-Alanine + Isoheptadecanoyllipoteichoic acid (n=24), linked, unsubstituted -> 24 PPi + 24 AMP + 48 H+ + Isoheptadecanoyllipoteichoic acid (n=24), linked, D-alanine substituted  (cytosol)
   Genes: 1590_._148_._peg_._326

73. isoheptadecanoyl-lipoteichoic acid synthesis (n=24), linked, N-acetylglucosamine substituted, EC 2.7.8.-
   24 UDP-N-acetylglucosamine + Isoheptadecanoyllipoteichoic acid (n=24), linked, unsubstituted -> 24 UDP + Isoheptadecanoyllipoteichoic acid (n=24), linked, N-acetyl-D-glucosamine  (cytosol)

74. Lysophospholipase L2 (2-acylglycerophosphotidate, n-C18:0), EC 3.1.1.5
   2 H+ + Glycerol-3-phosphate + ocdca -> H2O + 2-octadecanoyl-sn-glycerol 3-phosphate  (cytosol)

75. Phospholipase A1 (phosphatidate, n-C18:0) (periplasm), EC 3.1.1.32
   H+ + ocdca + 2-octadecanoyl-sn-glycerol 3-phosphate -> H2O + 1,2-dioctadecanoyl-sn-glycerol 3-phosphate  (cytosol)

76. CDP-diacylglycerol synthetase (n-C18:0), EC 2.7.7.41
   CTP + 1,2-dioctadecanoyl-sn-glycerol 3-phosphate <-> PPi + H+ + CDP-1,2-dioctadecanoylglycerol  (cytosol)
   Genes: 1590_._148_._peg_._296

77. diacylglycerol kinase (n-C18:0), EC 2.7.1.107
   ADP + 1,2-dioctadecanoyl-sn-glycerol 3-phosphate -> ATP + 1,2-Diacyl-sn-glycerol dioctadecanoyl  (cytosol)

78. stearoyl-UDP-glucosyltransferase (monoglucosyl)
   UDP-glucose + 1,2-Diacyl-sn-glycerol dioctadecanoyl -> UDP + Monoglucosyl-1,2 distearoylglycerol  (cytosol)

79. stearoyl-UDP-glucosyltransferase (diglucosyl)
   UDP-glucose + Monoglucosyl-1,2 distearoylglycerol -> UDP + Diglucosyl-1,2 distearoylglycerol  (cytosol)

80. stearoyl-lipoteichoic acid synthesis (n=24), linked, unsubstituted, EC 2.7.8.12
   24 CDPglycerol + Diglucosyl-1,2 distearoylglycerol -> 24 CMP + 24 H+ + Stearoyllipoteichoic acid (n=24), linked, unsubstituted  (cytosol)

81. stearoyl-lipoteichoic acid synthesis (n=24), linked, glucose substituted, EC 2.4.1.52
   24 UDP-glucose + Stearoyllipoteichoic acid (n=24), linked, unsubstituted <-> 24 UDP + Stearoyllipoteichoic acid (n=24), linked, glucose substituted  (cytosol)
   Genes: 1590_._148_._peg_._918 or 1590_._148_._peg_._919 or 1590_._148_._peg_._920 or 1590_._148_._peg_._926

82. stearoyl-lipoteichoic acid synthesis (n=24), unlinked, D-alanine substituted
   24 ATP + 24 D-Alanine + Stearoyllipoteichoic acid (n=24), linked, unsubstituted -> 24 PPi + 24 AMP + 48 H+ + Stearoyllipoteichoic acid (n=24), linked, D-alanine substituted  (cytosol)
   Genes: 1590_._148_._peg_._326

83. stearoyl-lipoteichoic acid synthesis (n=24), linked, N-acetylglucosamine substituted, EC 2.7.8.-
   24 UDP-N-acetylglucosamine + Stearoyllipoteichoic acid (n=24), linked, unsubstituted -> 24 UDP + Stearoyllipoteichoic acid (n=24), linked, N-acetyl-D-glucosamine  (cytosol)

84. anteisoheptadecanoyl-glycerol-3-phosphate O-acyltransferase, EC 2.3.1.15
   Glycerol-3-phosphate + fa12coa -> CoA + 1-anteisoheptadecanoyl-sn-glycerol 3-phosphate  (cytosol)

85. anteisoheptadecanoyl-CDPdiacylglycerol-serine O-phosphatidyltransferase, EC 2.7.8.8
   L-Serine + CDP-1,2-dianteisoheptadecanoylglycerol -> CMP + 2 H+ + Dianteisoheptadecanoylphosphatidylserine  (cytosol)

86. anteisoheptadecanoyl-phosphatidylserine decarboxylase, EC 4.1.1.65
   2 H+ + Dianteisoheptadecanoylphosphatidylserine -> CO2 + Dianteisoheptadecanoylphosphatidylethanolamine  (cytosol)

87. anteisoheptadecanoyl-Diacylglycerol kinase, EC 2.7.1.107
   ADP + 1,2-dianteisoheptadecanoyl-sn-glycerol 3-phosphate -> ATP + 1,2-Dianteisoheptadecanoyl-sn-glycerol  (cytosol)

88. anteisoheptadecanoyl-UDP-glucosyltransferase (monoglucosyl)
   UDP-glucose + 1,2-Dianteisoheptadecanoyl-sn-glycerol -> UDP + Monoglucosyl-1,2 dianteisoheptadecanoylglycerol  (cytosol)

89. anteisoheptadecanoyl-UDP-glucosyltransferase (diglucosyl)
   UDP-glucose + Monoglucosyl-1,2 dianteisoheptadecanoylglycerol -> UDP + Diglucosyl-1,2 dianteisoheptadecanoylglycerol  (cytosol)

90. anteisoheptadecanoyl-lipoteichoic acid synthesis (n=24), linked, unsubstituted, EC 2.7.8.12
   24 CDPglycerol + Diglucosyl-1,2 dianteisoheptadecanoylglycerol -> 24 CMP + 24 H+ + Anteisoheptadecanoyllipoteichoic acid (n=24), linked, unsubstituted  (cytosol)

91. anteisoheptadecanoyl-lipoteichoic acid synthesis (n=24), linked, glucose substituted, EC 2.4.1.52
   24 UDP-glucose + Anteisoheptadecanoyllipoteichoic acid (n=24), linked, unsubstituted <-> 24 UDP + Anteisoheptadecanoyllipoteichoic acid (n=24), linked, glucose substituted  (cytosol)
   Genes: 1590_._148_._peg_._918 or 1590_._148_._peg_._919 or 1590_._148_._peg_._920 or 1590_._148_._peg_._926

92. anteisoheptadecanoyl-lipoteichoic acid synthesis (n=24), unlinked, D-alanine substituted
   24 ATP + 24 D-Alanine + Anteisoheptadecanoyllipoteichoic acid (n=24), linked, unsubstituted -> 24 PPi + 24 AMP + 48 H+ + Anteisoheptadecanoyllipoteichoic acid (n=24), linked, D-alanine substituted  (cytosol)
   Genes: 1590_._148_._peg_._326

93. anteisoheptadecanoyl-lipoteichoic acid synthesis (n=24), linked, N-acetylglucosamine substituted, EC 2.7.8.-
   24 UDP-N-acetylglucosamine + Anteisoheptadecanoyllipoteichoic acid (n=24), linked, unsubstituted -> 24 UDP + Anteisoheptadecanoyllipoteichoic acid (n=24), linked, N-acetyl-D-glucosamine  (cytosol)

94. 12-methyl-tetra-decanoyl-ACP:[acyl-carrier-protein] transferase, EC 2.3.1.0
   CoA + 2 H+ + 12-methyl-tetra-decanoyl-ACP <-> fa4coa + ACP  (cytosol)
   Genes: 1590_._148_._peg_._611

95. 12-methyl-tridecanoyl-ACP:[acyl-carrier-protein] transferase, EC 2.3.1.0
   CoA + 2 H+ + 12-methyl-tridecanoyl-ACP <-> fa1coa + ACP  (cytosol)
   Genes: 1590_._148_._peg_._611

96. 15-methyl-hexa-decanoyl-ACP:[acyl-carrier-protein] transferase, EC 2.3.1.0
   CoA + 2 H+ + 15-methyl-hexa-decanoyl-ACP <-> fa11coa + ACP  (cytosol)
   Genes: 1590_._148_._peg_._611

97. 14-methyl-pentadecanoyl-ACP:[acyl-carrier-protein] transferase, EC 2.3.1.0
   CoA + 2 H+ + 14-methyl-pentadecanoyl-ACP <-> fa6coa + ACP  (cytosol)
   Genes: 1590_._148_._peg_._611

98. 3-methylbutanoyl-CoA:[acyl-carrier-protein] transferase, EC 2.3.1.0
   Isovaleryl-CoA + ACP <-> CoA + H+ + isovaleryl-ACP  (cytosol)
   Genes: 1590_._148_._peg_._611

99. 3-methylbutanoyl-ACP:malonyl-[acyl-carrier-protein] C-acyltransferase (decarboxylating), EC 2.3.1.0
   Malonyl-acyl-carrierprotein- + isovaleryl-ACP -> CO2 + ACP + 5-methyl-3-oxo-hexanoyl-ACP  (cytosol)
   Genes: (1590_._148_._peg_._1493 or 1590_._148_._peg_._613) and 1590_._148_._peg_._609

100. 5-methyl-3-oxo-hexanoyl-ACP:NADP+ oxidoreductase, EC 1.1.1.0
   NADPH + H+ + 5-methyl-3-oxo-hexanoyl-ACP -> NADP + 5-methyl-3-hydroxy-hexanoyl-ACP  (cytosol)

101. 5-methyl-3-hydroxy-hexanoyl-ACP hydro-lyase, EC 4.2.1.0
   5-methyl-3-hydroxy-hexanoyl-ACP -> H2O + 5-methyl-trans-hex-2-enoyl-ACP  (cytosol)

102. 5-methyl-trans-hex-2-enoyl-ACP:NAD+ oxidoreductase (A-specific), EC 1.3.1.0
   NADH + H+ + 5-methyl-trans-hex-2-enoyl-ACP -> NAD + 5-methyl-hexanoyl-ACP  (cytosol)
   Genes: 1590_._148_._peg_._603

103. 5-methyl-hexanoyl-ACP:malonyl-[acyl-carrier-protein] C-acyltransferase (decarboxylating), EC 2.3.1.0
   Malonyl-acyl-carrierprotein- + 5-methyl-hexanoyl-ACP -> CO2 + ACP + 7-methyl-3-oxo-octanoyl-ACP  (cytosol)
   Genes: (1590_._148_._peg_._1493 or 1590_._148_._peg_._613) and 1590_._148_._peg_._609

104. 7-methyl-3-oxo-octanoyl-ACP:NADP+ oxidoreductase, EC 1.1.1.0
   NADPH + H+ + 7-methyl-3-oxo-octanoyl-ACP -> NADP + 7-methyl-3-hydroxy-octanoyl-ACP  (cytosol)

105. 7-methyl-3-hydroxy-octanoyl-ACP hydro-lyase, EC 4.2.1.0
   7-methyl-3-hydroxy-octanoyl-ACP -> H2O + 7-methyl-trans-oct-2-enoyl-ACP  (cytosol)

106. 7-methyl-trans-oct-2-enoyl-ACP:NAD+ oxidoreductase (A-specific), EC 1.3.1.0
   NADH + H+ + 7-methyl-trans-oct-2-enoyl-ACP -> NAD + 7-methyl-octanoyl-ACP  (cytosol)
   Genes: 1590_._148_._peg_._603

107. 7-methyl-octanoyl-ACP:malonyl-[acyl-carrier-protein] C-acyltransferase (decarboxylating), EC 2.3.1.0
   Malonyl-acyl-carrierprotein- + 7-methyl-octanoyl-ACP -> CO2 + ACP + 9-methyl-3-oxo-decanoyl-ACP  (cytosol)
   Genes: (1590_._148_._peg_._1493 or 1590_._148_._peg_._613) and 1590_._148_._peg_._609

108. 9-methyl-3-oxo-decanoyl-ACP:NADP+ oxidoreductase, EC 1.1.1.0
   NADPH + H+ + 9-methyl-3-oxo-decanoyl-ACP -> NADP + 9-methyl-3-hydroxy-decanoyl-ACP  (cytosol)

109. 9-methyl-3-hydroxy-decanoyl-ACP hydro-lyase, EC 4.2.1.0
   9-methyl-3-hydroxy-decanoyl-ACP -> H2O + 9-methyl-trans-dec-2-enoyl-ACP  (cytosol)

110. 9-methyl-trans-dec-2-enoyl-ACP:NAD+ oxidoreductase (A-specific), EC 1.3.1.0
   NADH + H+ + 9-methyl-trans-dec-2-enoyl-ACP -> NAD + 9-methyl-decanoyl-ACP  (cytosol)
   Genes: 1590_._148_._peg_._603

111. 9-methyl-decanoyl-ACP:malonyl-[acyl-carrier-protein] C-acyltransferase (decarboxylating), EC 2.3.1.0
   Malonyl-acyl-carrierprotein- + 9-methyl-decanoyl-ACP -> CO2 + ACP + 11-methyl-3-oxo-dodecanoyl-ACP  (cytosol)
   Genes: (1590_._148_._peg_._1493 or 1590_._148_._peg_._613) and 1590_._148_._peg_._609

112. 11-methyl-3-oxo-dodecanoyl-ACP:NADP+ oxidoreductase, EC 1.1.1.0
   NADPH + H+ + 11-methyl-3-oxo-dodecanoyl-ACP -> NADP + 11-methyl-3-hydroxy-dodecanoyl-ACP  (cytosol)

113. 11-methyl-3-hydroxy-dodecanoyl-ACP hydro-lyase, EC 4.2.1.0
   11-methyl-3-hydroxy-dodecanoyl-ACP -> H2O + 11-methyl-trans-dodec-2-enoyl-ACP  (cytosol)

114. 11-methyl-trans-dodec-2-enoyl-ACP:NAD+ oxidoreductase (A-specific), EC 1.3.1.0
   NADH + H+ + 11-methyl-trans-dodec-2-enoyl-ACP -> NAD + 11-methyl-dodecanoyl-ACP  (cytosol)
   Genes: 1590_._148_._peg_._603

115. 11-methyl-dodecanoyl-ACP:malonyl-[acyl-carrier-protein] C-acyltransferase (decarboxylating), EC 2.3.1.0
   Malonyl-acyl-carrierprotein- + 11-methyl-dodecanoyl-ACP -> CO2 + ACP + 13-methyl-3-oxo-tetra-decanoyl-ACP  (cytosol)
   Genes: (1590_._148_._peg_._1493 or 1590_._148_._peg_._613) and 1590_._148_._peg_._609

116. 13-methyl-3-oxo-tetra-decanoyl-ACP:NADP+ oxidoreductase, EC 1.1.1.0
   NADPH + H+ + 13-methyl-3-oxo-tetra-decanoyl-ACP -> NADP + 13-methyl-3-hydroxy-tetra-decanoyl-ACP  (cytosol)

117. 13-methyl-3-hydroxy-tetra-decanoyl-ACP hydro-lyase, EC 4.2.1.0
   13-methyl-3-hydroxy-tetra-decanoyl-ACP -> H2O + 13-methyl-trans-tetra-dec-2-enoyl-ACP  (cytosol)

118. 13-methyl-trans-tetra-dec-2-enoyl-ACP:NAD+ oxidoreductase (A-specific), EC 1.3.1.0
   NADH + H+ + 13-methyl-trans-tetra-dec-2-enoyl-ACP -> NAD + 13-methyl-tetra-decanoyl-ACP  (cytosol)
   Genes: 1590_._148_._peg_._603

119. 13-methyl-tetra-decanoyl-ACP:malonyl-[acyl-carrier-protein] C-acyltransferase (decarboxylating), EC 2.3.1.0
   Malonyl-acyl-carrierprotein- + 13-methyl-tetra-decanoyl-ACP -> CO2 + ACP + 15-methyl-3-oxo-hexa-decanoyl-ACP  (cytosol)
   Genes: (1590_._148_._peg_._1493 or 1590_._148_._peg_._613) and 1590_._148_._peg_._609

120. 15-methyl-3-oxo-hexa-decanoyl-ACP:NADP+ oxidoreductase, EC 1.1.1.0
   NADPH + H+ + 15-methyl-3-oxo-hexa-decanoyl-ACP -> NADP + 15-methyl-3-hydroxy-hexa-decanoyl-ACP  (cytosol)

121. 15-methyl-3-hydroxy-hexa-decanoyl-ACP hydro-lyase, EC 4.2.1.0
   15-methyl-3-hydroxy-hexa-decanoyl-ACP -> H2O + 15-methyl-trans-hexa-dec-2-enoyl-ACP  (cytosol)

122. 15-methyl-trans-hexa-dec-2-enoyl-ACP:NAD+ oxidoreductase (A-specific), EC 1.3.1.0
   NADH + H+ + 15-methyl-trans-hexa-dec-2-enoyl-ACP -> NAD + 15-methyl-hexa-decanoyl-ACP  (cytosol)
   Genes: 1590_._148_._peg_._603

123. 4-methyl-3-oxo-hexanoyl-ACP:NADP+ oxidoreductase, EC 1.1.1.0
   NADPH + H+ + 4-methyl-3-oxo-hexanoyl-ACP -> NADP + 4-methyl-3-hydroxy-hexanoyl-ACP  (cytosol)

124. 4-methyl-3-hydroxy-hexanoyl-ACP hydro-lyase, EC 4.2.1.0
   4-methyl-3-hydroxy-hexanoyl-ACP -> H2O + 4-methyl-trans-hex-2-enoyl-ACP  (cytosol)

125. 4-methyl-trans-hex-2-enoyl-ACP:NAD+ oxidoreductase (A-specific), EC 1.3.1.0
   NADH + H+ + 4-methyl-trans-hex-2-enoyl-ACP -> NAD + 4-methyl-hexanoyl-ACP  (cytosol)
   Genes: 1590_._148_._peg_._603

126. 4-methyl-hexanoyl-ACP:malonyl-[acyl-carrier-protein] C-acyltransferase (decarboxylating), EC 2.3.1.0
   Malonyl-acyl-carrierprotein- + 4-methyl-hexanoyl-ACP -> CO2 + ACP + 6-methyl-3-oxo-octanoyl-ACP  (cytosol)
   Genes: (1590_._148_._peg_._1493 or 1590_._148_._peg_._613) and 1590_._148_._peg_._609

127. 6-methyl-3-oxo-octanoyl-ACP:NADP+ oxidoreductase, EC 1.1.1.0
   NADPH + H+ + 6-methyl-3-oxo-octanoyl-ACP -> NADP + 6-methyl-3-hydroxy-octanoyl-ACP  (cytosol)

128. 6-methyl-3-hydroxy-octanoyl-ACP hydro-lyase, EC 4.2.1.0
   6-methyl-3-hydroxy-octanoyl-ACP -> H2O + 6-methyl-trans-oct-2-enoyl-ACP  (cytosol)

129. 6-methyl-trans-oct-2-enoyl-ACP:NAD+ oxidoreductase (A-specific), EC 1.3.1.0
   NADH + H+ + 6-methyl-trans-oct-2-enoyl-ACP -> NAD + 6-methyl-octanoyl-ACP  (cytosol)
   Genes: 1590_._148_._peg_._603

130. 6-methyl-octanoyl-ACP:malonyl-[acyl-carrier-protein] C-acyltransferase (decarboxylating), EC 2.3.1.0
   Malonyl-acyl-carrierprotein- + 6-methyl-octanoyl-ACP -> CO2 + ACP + 8-methyl-3-oxo-decanoyl-ACP  (cytosol)
   Genes: (1590_._148_._peg_._1493 or 1590_._148_._peg_._613) and 1590_._148_._peg_._609

131. 8-methyl-3-oxo-decanoyl-ACP:NADP+ oxidoreductase, EC 1.1.1.0
   NADPH + H+ + 8-methyl-3-oxo-decanoyl-ACP -> NADP + 8-methyl-3-hydroxy-decanoyl-ACP  (cytosol)

132. 8-methyl-3-hydroxy-decanoyl-ACP hydro-lyase, EC 4.2.1.0
   8-methyl-3-hydroxy-decanoyl-ACP -> H2O + 8-methyl-trans-dec-2-enoyl-ACP  (cytosol)

133. 8-methyl-trans-dec-2-enoyl-ACP:NAD+ oxidoreductase (A-specific), EC 1.3.1.0
   NADH + H+ + 8-methyl-trans-dec-2-enoyl-ACP -> NAD + 8-methyl-decanoyl-ACP  (cytosol)
   Genes: 1590_._148_._peg_._603

134. 8-methyl-decanoyl-ACP:malonyl-[acyl-carrier-protein] C-acyltransferase (decarboxylating), EC 2.3.1.0
   Malonyl-acyl-carrierprotein- + 8-methyl-decanoyl-ACP -> CO2 + ACP + 10-methyl-3-oxo-dodecanoyl-ACP  (cytosol)
   Genes: (1590_._148_._peg_._1493 or 1590_._148_._peg_._613) and 1590_._148_._peg_._609

135. 10-methyl-3-oxo-dodecanoyl-ACP:NADP+ oxidoreductase, EC 1.1.1.0
   NADPH + H+ + 10-methyl-3-oxo-dodecanoyl-ACP -> NADP + 10-methyl-3-hydroxy-dodecanoyl-ACP  (cytosol)

136. 10-methyl-3-hydroxy-dodecanoyl-ACP hydro-lyase, EC 4.2.1.0
   10-methyl-3-hydroxy-dodecanoyl-ACP -> H2O + 10-methyl-trans-dodec-2-enoyl-ACP  (cytosol)

137. 10-methyl-trans-dodec-2-enoyl-ACP:NAD+ oxidoreductase (A-specific), EC 1.3.1.0
   NADH + H+ + 10-methyl-trans-dodec-2-enoyl-ACP -> NAD + 10-methyl-dodecanoyl-ACP  (cytosol)
   Genes: 1590_._148_._peg_._603

138. 10-methyl-dodecanoyl-ACP:malonyl-[acyl-carrier-protein] C-acyltransferase (decarboxylating), EC 2.3.1.0
   Malonyl-acyl-carrierprotein- + 10-methyl-dodecanoyl-ACP -> CO2 + ACP + 12-methyl-3-oxo-tetra-decanoyl-ACP  (cytosol)
   Genes: (1590_._148_._peg_._1493 or 1590_._148_._peg_._613) and 1590_._148_._peg_._609

139. 12-methyl-3-oxo-tetra-decanoyl-ACP:NADP+ oxidoreductase, EC 1.1.1.0
   NADPH + H+ + 12-methyl-3-oxo-tetra-decanoyl-ACP -> NADP + 12-methyl-3-hydroxy-tetra-decanoyl-ACP  (cytosol)

140. 12-methyl-3-hydroxy-tetra-decanoyl-ACP hydro-lyase, EC 4.2.1.0
   12-methyl-3-hydroxy-tetra-decanoyl-ACP -> H2O + 12-methyl-trans-tetra-dec-2-enoyl-ACP  (cytosol)

141. 12-methyl-trans-tetra-dec-2-enoyl-ACP:NAD+ oxidoreductase (A-specific), EC 1.3.1.0
   NADH + H+ + 12-methyl-trans-tetra-dec-2-enoyl-ACP -> NAD + 12-methyl-tetra-decanoyl-ACP  (cytosol)
   Genes: 1590_._148_._peg_._603

142. 12-methyl-tetra-decanoyl-ACP:malonyl-[acyl-carrier-protein] C-acyltransferase (decarboxylating), EC 2.3.1.0
   Malonyl-acyl-carrierprotein- + 12-methyl-tetra-decanoyl-ACP -> CO2 + ACP + 14-methyl-3-oxo-hexa-decanoyl-ACP  (cytosol)
   Genes: (1590_._148_._peg_._1493 or 1590_._148_._peg_._613) and 1590_._148_._peg_._609